One subsystem of bin_133 (David-Lee86/min-com-choc), a genome-scale metabolic model of an organism or community that the file does not name: 10 reactions and 4 genes.

1. RXN-14381
   an S-sulfanyl-[L-cysteine desulfurase] + a [disordered-form [Fe-S] cluster scaffold protein] => an S-sulfanyl-[cysteine desulfurase]-[disordered-form scaffold protein] complex  (cytosol)

2. RXN-14384
   an S-sulfanyl-[cysteine desulfurase]-[disordered-form scaffold protein] complex => a [cysteine desulfurase]-S-sulfanyl-[disordered-form scaffold protein] complex  (cytosol)

3. RXN-14385
   L-cysteine + a [cysteine desulfurase]-S-sulfanyl-[disordered-form scaffold protein] complex => L-alanine + an S-sulfanyl-[cysteine desulfurase]-S-sulfanyl-[disordered-form scaffold protein] complex  (cytosol)
   Genes: (bin_133_contig14_40735_40893_-) or (bin_133_contig4_78837_78965_-) or (bin_133_contig14_40893_41900_-) or (bin_133_contig4_78971_79945_-)

4. RXN-14386
   an S-sulfanyl-[cysteine desulfurase]-S-sulfanyl-[disordered-form scaffold protein] complex => a [cysteine desulfurase]-(S-sulfanyl)2-[disordered-form scaffold protein] complex  (cytosol)

5. RXN-14387
   a [cysteine desulfurase]-(S-sulfanyl)2-[disordered-form scaffold protein] complex + 2 Fe3+ => a [cysteine desulfurase]-[scaffold protein-(2Fe-2S)] complex  (cytosol)

6. RXN-14388
   a [cysteine desulfurase]-[scaffold protein-(2Fe-2S)] complex + an [Fe-S cluster biosynthesis co-chaperone] => a [co-chaperone]-[scaffold protein-(2Fe-2S)] complex + an [L-cysteine desulfurase]  (cytosol)

7. RXN-14389
   a [co-chaperone]-[scaffold protein-(2Fe-2S)] complex + an [Fe-S cluster biosynthesis chaperone]-ATP => a [chaperone-ATP]-[co-chaperone]-[scaffold protein-(2Fe-2S)] complex  (cytosol)

8. RXN-14390
   a [chaperone-ATP]-[co-chaperone]-[scaffold protein-(2Fe-2S)] complex + an apo-iron-sulfur protein => a [chaperone-ADP]-[disordered-form scaffold protein] complex + an [Fe-S cluster biosynthesis co-chaperone] + an [2Fe-2S] cluster protein + phosphate  (cytosol)

9. RXN-14391
   a [chaperone-ADP]-[disordered-form scaffold protein] complex + ATP => an [Fe-S cluster biosynthesis chaperone]-ATP + a [disordered-form [Fe-S] cluster scaffold protein] + ADP  (cytosol)

10. IscS
   L-cysteine + an [L-cysteine desulfurase] => L-alanine + an S-sulfanyl-[L-cysteine desulfurase]  (cytosol)
   Genes: (bin_133_contig14_40735_40893_-) or (bin_133_contig4_78837_78965_-) or (bin_133_contig14_40893_41900_-) or (bin_133_contig4_78971_79945_-)

Subsystem: [2Fe-2S] iron-sulfur cluster biosynthesis